A KEGG organism pathway
Organism: Brucella pinnipedialis 6/566 (Prokaryotes > Bacteria > Alphaproteobacteria > Brucella)
The steps and any description are KEGG's general ones. This genome's genes are matched to them by orthology.

## Genes
- hfq (DK65_261): RNA chaperone Hfq [K03666]
- DK65_364: 3-deoxy-7-phosphoheptulonate synthase [K01626; EC 2.5.1.54]
- DK65_14: phenazine biosynthesis, PhzF family protein [K06998; EC 5.3.3.17]
- DK65_2147: glutamate decarboxylase [K01580; EC 4.1.1.15]
- DK65_2146: amino acid permease family protein [K20265]
- DK65_2156: bacterial extracellular solute-binding family protein [K02055]
- DK65_2350: bacterial extracellular solute-binding family protein [K02055]
- DK65_2834: bacterial extracellular solute-binding family protein [K02055]
- DK65_2153: binding--dependent transport system inner membrane component family protein [K02053]
- DK65_2352: binding--dependent transport system inner membrane component family protein [K02053]
- DK65_2837: binding--dependent transport system inner membrane component family protein [K02053]
- DK65_2154: binding--dependent transport system inner membrane component family protein [K02054]
- DK65_2351: binding--dependent transport system inner membrane component family protein [K02054]
- DK65_2836: binding--dependent transport system inner membrane component family protein [K02054]
- DK65_2155: polyamine ABC transporter, ATP-binding family protein [K02052]
- DK65_2353: polyamine ABC transporter, ATP-binding family protein [K02052]
- DK65_2835: ABC transporter family protein [K02052]
- DK65_1345: receptor ligand binding region family protein [K01999]
- DK65_1727: receptor ligand binding region family protein [K01999]
- DK65_1729: receptor ligand binding region family protein [K01999]
- DK65_2105: receptor ligand binding region family protein [K01999]
- DK65_2113: receptor ligand binding region family protein [K01999]
- DK65_2432: periplasmic binding domain protein [K01999]
- DK65_2466: receptor ligand binding region family protein [K01999]
- DK65_2485: periplasmic binding domain protein [K01999]
- DK65_2699: periplasmic binding domain protein [K01999]
- DK65_2986: receptor ligand binding region family protein [K01999]
- DK65_86: receptor ligand binding region family protein [K01999]
- DK65_1722: branched-chain amino acid transport system / permease component family protein [K01997]
- DK65_2112: branched-chain amino acid transport system / permease component family protein [K01997]
- DK65_2431: branched-chain amino acid transport system / permease component family protein [K01997]
- DK65_2465: branched-chain amino acid transport system / permease component family protein [K01997]
- DK65_2484: branched-chain amino acid transport system / permease component family protein [K01997]
- DK65_2695: branched-chain amino acid transport system / permease component family protein [K01997]
- DK65_2985: branched-chain amino acid transport system / permease component family protein [K01997]
- DK65_1723: branched-chain amino acid transport system / permease component family protein [K01998]
- DK65_2111: branched-chain amino acid transport system / permease component family protein [K01995]
- DK65_2430: branched-chain amino acid transport system / permease component family protein [K01998]
- DK65_2463: branched-chain amino acid transport system / permease component family protein [K01998]
- DK65_2483: branched-chain amino acid transport system / permease component family protein [K01995]
- DK65_2694: branched-chain amino acid transport system / permease component family protein [K01998]
- DK65_1724: ABC transporter family protein [K01995]
- DK65_2429: ABC transporter family protein [K01995]
- DK65_2462: ABC transporter family protein [K01995]
- DK65_2697: ABC transporter family protein [K01995]
- DK65_2982: ABC transporter family protein [K01995]
- DK65_1725: ABC transporter family protein [K01996]
- DK65_2110: ABC transporter family protein [K01996]
- DK65_2428: ABC transporter family protein [K01996]
- DK65_2461: ABC transporter family protein [K01996]
- DK65_2482: ABC transporter family protein [K01996]
- DK65_2696: ABC transporter family protein [K01996]
- DK65_2980: ABC transporter family protein [K01996]
- DK65_1051: AMP-binding enzyme family protein [K01897; EC 6.2.1.3]
- DK65_2534: ferric uptake regulator family protein [K09823]
- ribD (DK65_599): riboflavin biosynthesis protein RibD [K11752; EC 3.5.4.26, 1.1.1.193]
- DK65_3090: bacterial extracellular solute-binding s, 5 Middle family protein [K15580]
- DK65_3091: bacterial extracellular solute-binding s, 5 Middle family protein [K15580]
- DK65_3092: binding--dependent transport system inner membrane component family protein [K15581]
- DK65_3093: binding--dependent transport system inner membrane component family protein [K15582]
- nikE (DK65_3094): nickel import ATP-binding protein NikE [K10823, K15583]
- DK65_2095: bacterial extracellular solute-binding s, 5 Middle family protein [K02035]
- DK65_2565: bacterial extracellular solute-binding s, 5 Middle family protein [K02035]
- DK65_2571: bacterial extracellular solute-binding s, 5 Middle family protein [K02035]
- DK65_2575: bacterial extracellular solute-binding s, 5 Middle family protein [K02035]
- DK65_2641: bacterial extracellular solute-binding s, 5 Middle family protein [K02035]
- DK65_2855: bacterial extracellular solute-binding s, 5 Middle family protein [K02035]
- DK65_3054: transmembrane protein [K02035]
- DK65_2096: binding--dependent transport system inner membrane component family protein [K02033]
- DK65_2564: binding--dependent transport system inner membrane component family protein [K02033]
- DK65_2570: binding--dependent transport system inner membrane component family protein [K02033]
- DK65_2578: binding--dependent transport system inner membrane component family protein [K02033]
- DK65_2642: binding--dependent transport system inner membrane component family protein [K02033]
- DK65_2856: binding--dependent transport system inner membrane component family protein [K02033]
- DK65_2097: binding--dependent transport system inner membrane component family protein [K02034]
- DK65_2563: binding--dependent transport system inner membrane component family protein [K02034]
- DK65_2569: binding--dependent transport system inner membrane component family protein [K02034]
- DK65_2579: binding--dependent transport system inner membrane component family protein [K02034]
- DK65_2643: binding--dependent transport system inner membrane component family protein [K02034]
- DK65_2857: binding--dependent transport system inner membrane component family protein [K02034]
- DK65_2099: hypothetical protein [K02031]
- DK65_2562: hypothetical protein [K02031]
- DK65_2568: hypothetical protein [K02031]
- DK65_2580: hypothetical protein [K02031]
- DK65_2644: hypothetical protein [K02031]
- DK65_2858: ABC transporter family protein [K02031]
- DK65_2100: hypothetical protein [K02032]
- DK65_2561: hypothetical protein [K02032]
- DK65_2567: hypothetical protein [K02032]
- DK65_2581: hypothetical protein [K02032]
- DK65_2645: ABC transporter family protein [K02032]
- DK65_2859: ABC transporter family protein [K02032]
- yidC (DK65_2631): membrane protein insertase, YidC/Oxa1 family [K03217]
- secD (DK65_477): export membrane protein SecD [K12257]
- secD (DK65_58): export membrane protein SecD [K12257]
- secE (DK65_132): preprotein translocase, SecE subunit [K03073]
- secG (DK65_238): preprotein translocase, SecG subunit [K03075]
- secY (DK65_166): preprotein translocase, SecY subunit [K03076]
- yajC (DK65_478): preprotein translocase, YajC subunit [K03210]
- secA (DK65_1581): preprotein translocase, SecA subunit [K03070; EC 7.4.2.8]
- ftsY (DK65_1590): signal recognition particle-docking protein FtsY [K03110]
- secB (DK65_1463): protein-export chaperone SecB [K03071]
- ffh (DK65_1691): signal recognition particle protein [K03106; EC 3.6.5.4]

The pathway described above: Quorum sensing - Brucella pinnipedialis 6/566
KEGG pathway bpv02024
Class: Cellular Processes > Cellular community - prokaryotes
